AGORA 1.03 Pediococcus pentosaceus ATCC 25745: Transport, extracellular
Organism: Pediococcus pentosaceus ATCC 25745
151 reactions and 99 genes.

1. 1,3-propanediol transporter via diffusion (13PPDt)
   Propane-1,3-diol [extracellular space] <-> Propane-1,3-diol [cytosol]

2. meso-2,6-Diaminoheptanedioate transport via proton symport, reversible (26DAPt2r)
   meso-2,6-Diaminoheptanedioate [extracellular space] + H+ [extracellular space] <-> meso-2,6-Diaminoheptanedioate [cytosol] + H+ [cytosol]

3. 2-Demethylmenaquinone 8 uptake via ABC transporter (2DMMQ8abc)
   2-Demethylmenaquinone 8 [extracellular space] + ATP [cytosol] + H2O [cytosol] -> 2-Demethylmenaquinone 8 [cytosol] + ADP [cytosol] + H+ [cytosol] + phosphate [cytosol]

4. 2-Oxobutanoate transport via proton symport, reversible (2OBUTt2r)
   2-Oxobutanoate [extracellular space] + H+ [extracellular space] <-> 2-Oxobutanoate [cytosol] + H+ [cytosol]

5. 4-Hydroxybenzoate transport via proton symport (4HBZt2)
   4-hydroxybenzoate [extracellular space] + H+ [extracellular space] <-> 4-hydroxybenzoate [cytosol] + H+ [cytosol]

6. Acetaldehyde Reversible Transport (ACALDt)
   acetaldehyde [extracellular space] <-> acetaldehyde [cytosol]

7. N-Acetyl-D-glucosamine transport via PEP:Pyr PTS (ACGApts)
   N-acetyl-D-glucosamine [extracellular space] + Phosphoenolpyruvate [cytosol] -> N-acetyl-D-glucosamine 6-phosphate(2-) [cytosol] + pyruvate [cytosol]
   Genes: g.647.peg.475 and g.647.peg.475 and g.647.peg.1700 and g.647.peg.1430

8. R acetoin diffusion (ACTNdiff)
   (R)-Acetoin [extracellular space] <-> (R)-Acetoin [cytosol]

9. Acetate Reversible Transport via Proton Symport (ACt2r)
   acetate [extracellular space] + H+ [extracellular space] <-> acetate [cytosol] + H+ [cytosol]

10. adenine transport in via proton symport, reversible (ADEt2r)
   Adenine [extracellular space] + H+ [extracellular space] <-> Adenine [cytosol] + H+ [cytosol]

11. 2-oxoglutarate reversible transport via symport (AKGt2r)
   2-Oxoglutarate [extracellular space] + H+ [extracellular space] <-> 2-Oxoglutarate [cytosol] + H+ [cytosol]
   Genes: g.647.peg.604

12. L-alanyl-L-aspartate transport via ABC system (ALAASPabc)
   L-alanyl-L-aspartate [extracellular space] + ATP [cytosol] + H2O [cytosol] -> ADP [cytosol] + L-alanyl-L-aspartate [cytosol] + H+ [cytosol] + phosphate [cytosol]
   Genes: g.647.peg.1408 or g.647.peg.1353 or g.647.peg.1252 or (g.647.peg.1458 or g.647.peg.513)

13. L-alanyl-L-glutamine transport via ABC system (ALAGLNabc)
   L-alanyl-L-glutamine [extracellular space] + ATP [cytosol] + H2O [cytosol] -> ADP [cytosol] + L-alanyl-L-glutamine [cytosol] + H+ [cytosol] + phosphate [cytosol]
   Genes: g.647.peg.1408 or g.647.peg.1353 or g.647.peg.1252 or (g.647.peg.513 or g.647.peg.1458)

14. L-alanyl-L-glutamate transport via ABC system (ALAGLUabc)
   L-alanyl-L-glutamate [extracellular space] + ATP [cytosol] + H2O [cytosol] -> ADP [cytosol] + L-alanyl-L-glutamate [cytosol] + H+ [cytosol] + phosphate [cytosol]
   Genes: g.647.peg.1408 or g.647.peg.1353 or g.647.peg.1252 or (g.647.peg.1458 or g.647.peg.513)

15. L-alanylglycine transport via ABC system (ALAGLYabc)
   L-alanylglycine [extracellular space] + ATP [cytosol] + H2O [cytosol] -> ADP [cytosol] + L-alanylglycine [cytosol] + H+ [cytosol] + phosphate [cytosol]
   Genes: g.647.peg.1408 or g.647.peg.1353 or g.647.peg.1252 or (g.647.peg.1458 or g.647.peg.513)

16. L-alanyl-L-histidine transport via ABC system (ALAHISabc)
   L-alanyl-L-histidine [extracellular space] + ATP [cytosol] + H2O [cytosol] -> ADP [cytosol] + L-alanyl-L-histidine [cytosol] + H+ [cytosol] + phosphate [cytosol]
   Genes: g.647.peg.1408 or g.647.peg.1353 or g.647.peg.1252 or (g.647.peg.513 or g.647.peg.1458)

17. L-alanyl-L-leucine transport via ABC system (ALALEUabc)
   L-alanyl-L-leucine [extracellular space] + ATP [cytosol] + H2O [cytosol] -> ADP [cytosol] + L-alanyl-L-leucine [cytosol] + H+ [cytosol] + phosphate [cytosol]
   Genes: g.647.peg.1408 or g.647.peg.1353 or g.647.peg.1252 or (g.647.peg.1458 or g.647.peg.513)

18. L-alanyl-L-threonine transport via ABC system (ALATHRabc)
   L-alanyl-L-threonine [extracellular space] + ATP [cytosol] + H2O [cytosol] -> ADP [cytosol] + L-alanyl-L-threonine [cytosol] + H+ [cytosol] + phosphate [cytosol]
   Genes: g.647.peg.1408 or g.647.peg.1353 or g.647.peg.1252 or (g.647.peg.513 or g.647.peg.1458)

19. L-Alanine Reversible Transport via Proton Symport (ALAt2r)
   L-alanine [extracellular space] + H+ [extracellular space] <-> L-alanine [cytosol] + H+ [cytosol]

20. Allatoin transport in via proton symport (ALLTNt2r)
   Allantoin [extracellular space] + H+ [extracellular space] <-> Allantoin [cytosol] + H+ [cytosol]
   Genes: g.647.peg.754

21. arbutin transport via PEP:Pyr PTS (ARBTpts)
   Arbutin [extracellular space] + Phosphoenolpyruvate [cytosol] -> Arbutin 6-phosphate [cytosol] + pyruvate [cytosol]
   Genes: g.647.peg.1327 and g.647.peg.1327 and g.647.peg.1700 and g.647.peg.1327 and g.647.peg.1430

22. L-arabinose transport via ABC system (ARBabc), EC 3.6.3.17
   L-arabinose [extracellular space] + ATP [cytosol] + H2O [cytosol] -> ADP [cytosol] + L-arabinose [cytosol] + H+ [cytosol] + phosphate [cytosol]

23. L-arabinose transport via proton symport (ARBt2r)
   L-arabinose [extracellular space] + H+ [extracellular space] <-> L-arabinose [cytosol] + H+ [cytosol]
   Genes: g.647.peg.1245 or g.647.peg.233

24. L arginine transport in via proton symport (ARGt2)
   L-argininium(1+) [extracellular space] + H+ [extracellular space] -> L-argininium(1+) [cytosol] + H+ [cytosol]

25. Y+Lat2 Utilized Transport (r1667)
   L-argininium(1+) [extracellular space] + Ornithine [cytosol] <-> L-argininium(1+) [cytosol] + Ornithine [extracellular space]
   Genes: g.647.peg.7 or g.647.peg.799 or g.647.peg.350

26. L-asparagine reversible transport via proton symport (ASNt2r)
   L-asparagine [extracellular space] + H+ [extracellular space] <-> L-asparagine [cytosol] + H+ [cytosol]

27. L-aspartate reversible transport via proton symport (ASPt2r)
   L-aspartate(1-) [extracellular space] + H+ [extracellular space] <-> L-aspartate(1-) [cytosol] + H+ [cytosol]

28. Biotin transport via ABC system (BTNabc)
   ATP [cytosol] + Biotin [extracellular space] + H2O [cytosol] -> ADP [cytosol] + Biotin [cytosol] + H+ [cytosol] + phosphate [cytosol]
   Genes: g.647.peg.347 or g.647.peg.494

29. Calcium transport via proton antiport, irreversible (CAt4i)
   calcium(2+) [extracellular space] + H+ [cytosol] -> calcium(2+) [cytosol] + H+ [extracellular space]
   Genes: unknown gene

30. cadmium transport out via ABC system (CD2abc1), EC 3.6.3.3, 3.6.3.46
   ATP [cytosol] + Cadmium [cytosol] + H2O [cytosol] -> ADP [cytosol] + Cadmium [extracellular space] + H+ [cytosol] + phosphate [cytosol]
   Genes: g.647.peg.744

31. cellobiose transport via PEPPyr PTS (CELBpts)
   cellobiose [extracellular space] + Phosphoenolpyruvate [cytosol] -> 6-Phospho-beta-D-glucosyl-(1,4)-D-glucose [cytosol] + pyruvate [cytosol]
   Genes: ((g.647.peg.33 or g.647.peg.726 or g.647.peg.546 or g.647.peg.93 or g.647.peg.1328) and (g.647.peg.242 or g.647.peg.1435)) or (g.647.peg.147 or g.647.peg.1397)

32. L-cysteinylglycine transport via ABC system (CGLYabc)
   ATP [cytosol] + L-cysteinylglycine [extracellular space] + H2O [cytosol] -> ADP [cytosol] + L-cysteinylglycine [cytosol] + H+ [cytosol] + phosphate [cytosol]
   Genes: g.647.peg.1408 or g.647.peg.1353 or g.647.peg.1252 or (g.647.peg.513 or g.647.peg.1458)

33. choline transport via ABC system (CHLabc)
   ATP [cytosol] + Choline [extracellular space] + H2O [cytosol] -> ADP [cytosol] + Choline [cytosol] + H+ [cytosol] + phosphate [cytosol]
   Genes: g.647.peg.518 and g.647.peg.395 and g.647.peg.900 and g.647.peg.534

34. choline transport via proton symport, reversible (CHLt2r)
   Choline [extracellular space] + H+ [extracellular space] <-> Choline [cytosol] + H+ [cytosol]
   Genes: g.647.peg.700

35. Choline ABC transport (CHOLabc)
   ATP [cytosol] + Choline sulfate [extracellular space] + H2O [cytosol] -> ADP [cytosol] + Choline sulfate [cytosol] + H+ [cytosol] + phosphate [cytosol]
   Genes: g.647.peg.534 and g.647.peg.900 and g.647.peg.518 and g.647.peg.395

36. CO2 Transporter via Diffusion (CO2t)
   CO2 [extracellular space] <-> CO2 [cytosol]
   Genes: unknown gene

37. cobalt transport in/out via permease (no H+) (COBALTt5)
   Co2+ [cytosol] <-> Co2+ [extracellular space]
   Genes: g.647.peg.910 or g.647.peg.1514

38. L-carnitine transport via ABC system (CRNabc)
   ATP [cytosol] + L-Carnitine [extracellular space] + H2O [cytosol] -> ADP [cytosol] + L-Carnitine [cytosol] + H+ [cytosol] + phosphate [cytosol]
   Genes: g.647.peg.900 and g.647.peg.534 and g.647.peg.395 and g.647.peg.518

39. cytosine transport in via proton symport (CSNt2)
   cytosine [extracellular space] + H+ [extracellular space] -> cytosine [cytosol] + H+ [cytosol]
   Genes: g.647.peg.754

40. L-cysteine reversible transport via proton symport (CYSt2r)
   L-cysteine [extracellular space] + H+ [extracellular space] <-> L-cysteine [cytosol] + H+ [cytosol]

41. Cytidine Transport in via Proton Symport, Reversible (CYTDt2r)
   Cytidine [extracellular space] + H+ [extracellular space] <-> Cytidine [cytosol] + H+ [cytosol]

42. diacetyl transport out via proton antiport (DACTt3)
   Diacetyl [cytosol] + H+ [extracellular space] -> Diacetyl [extracellular space] + H+ [cytosol]

43. deoxyadenosine transport in via proton symport reversible (DADNt2r)
   2-deoxyadenosine [extracellular space] + H+ [extracellular space] <-> 2-deoxyadenosine [cytosol] + H+ [cytosol]

44. D-Alanine Transport via Proton Symport (DALAt2r)
   D-alanine [extracellular space] + H+ [extracellular space] <-> D-alanine [cytosol] + H+ [cytosol]
   Genes: (g.647.peg.1170 or g.647.peg.549) or ((g.647.peg.1170 or g.647.peg.549) and unknown gene)

45. Dextrin uptake via ABC transporter (DEXTRINabc)
   ATP [cytosol] + Dextrin [extracellular space] + H2O [cytosol] -> ADP [cytosol] + Dextrin [cytosol] + H+ [cytosol] + phosphate [cytosol]

46. Deoxyguanosine transport via proton symport reversible (DGSNt2r)
   Deoxyguanosine [extracellular space] + H+ [extracellular space] <-> Deoxyguanosine [cytosol] + H+ [cytosol]

47. Deoxyribose transport via ABC system (DRIBabc)
   ATP [cytosol] + 2-deoxy-D-ribose [extracellular space] + H2O [cytosol] -> ADP [cytosol] + 2-deoxy-D-ribose [cytosol] + H+ [cytosol] + phosphate [cytosol]
   Genes: unknown gene and g.647.peg.426 and unknown genes

48. d_Serine transport via proton symport (DSERt2r)
   H+ [extracellular space] + D-serine [extracellular space] <-> H+ [cytosol] + D-serine [cytosol]
   Genes: g.647.peg.549 or g.647.peg.1170

49. D-Lactate Transport via Proton Symport (D_LACt2)
   H+ [extracellular space] + (R)-lactate [extracellular space] <-> H+ [cytosol] + (R)-lactate [cytosol]

50. Ethanol Reversible Transport (ETOHt)
   ethanol [extracellular space] <-> ethanol [cytosol]

51. iron (II) transport via ABC system (FE2abc)
   ATP [cytosol] + Fe2+ [extracellular space] + H2O [cytosol] -> ADP [cytosol] + Fe2+ [cytosol] + H+ [cytosol] + phosphate [cytosol]

52. Fe2 NAD oxidoreductase (FE2DH)
   2 Fe2+ + H+ + NAD+ <-> 2 Fe3+ + NADH  (cytosol)
   Genes: g.647.peg.464 or g.647.peg.1142

53. iron (III) transport via ABC system (FE3abc), EC 3.6.3.30
   ATP [cytosol] + Fe3+ [extracellular space] + H2O [cytosol] -> ADP [cytosol] + Fe3+ [cytosol] + H+ [cytosol] + phosphate [cytosol]
   Genes: unknown gene

54. Folate transport via proton simport (FOLt)
   Folate [extracellular space] + H+ [extracellular space] <-> Folate [cytosol] + H+ [cytosol]
   Genes: unknown gene

55. formate transport via diffusion (FORt)
   Formate [extracellular space] <-> Formate [cytosol]

56. D-fructose transport via PEP:Pyr PTS (FRUpts)
   D-Fructose [extracellular space] + Phosphoenolpyruvate [cytosol] -> D-Fructose 1-phosphate [cytosol] + pyruvate [cytosol]
   Genes: g.647.peg.1430 and g.647.peg.892 and g.647.peg.1700 and g.647.peg.892 and g.647.peg.892

57. D-galactonate transport via proton symport, reversible (GALCTNt2r)
   D-Galactonate [extracellular space] + H+ [extracellular space] <-> D-Galactonate [cytosol] + H+ [cytosol]
   Genes: g.647.peg.1290 or g.647.peg.1559

58. Galactitol transport via PEP:Pyr PTS (GALTpts)
   galactitol [extracellular space] + Phosphoenolpyruvate [cytosol] -> Galactitol 1-phosphate [cytosol] + pyruvate [cytosol]
   Genes: unknown gene and g.647.peg.1700 and g.647.peg.1430 and unknown genes

59. D-galactose transport via ABC system (GALabc), EC 3.6.3.17
   ATP [cytosol] + D-Galactose [extracellular space] + H2O [cytosol] -> ADP [cytosol] + D-Galactose [cytosol] + H+ [cytosol] + phosphate [cytosol]

60. D-Galactose Transport via Proton Symport (GALt2_2)
   D-Galactose [extracellular space] + 2 H+ [extracellular space] <-> D-Galactose [cytosol] + 2 H+ [cytosol]
   Genes: g.647.peg.233 or g.647.peg.1245

61. D-glucosamine transport via PEP:Pyr PTS (GAMpts)
   D-Glucosamine [extracellular space] + Phosphoenolpyruvate [cytosol] -> D-Glucosamine 6-phosphate [cytosol] + pyruvate [cytosol]
   Genes: g.647.peg.1700 and g.647.peg.1430

62. Glycoaldehydye reversible transport (GCALDt)
   glycolaldehyde [extracellular space] <-> glycolaldehyde [cytosol]

63. D-gluconate transport via proton symport, reversible (GLCNt2r)
   D-gluconate [extracellular space] + H+ [extracellular space] <-> D-gluconate [cytosol] + H+ [cytosol]
   Genes: g.647.peg.801

64. D-glucose transport via PEP:Pyr PTS (GLCpts)
   D-glucose [extracellular space] + Phosphoenolpyruvate [cytosol] -> D-Glucose 6-phosphate [cytosol] + pyruvate [cytosol]
   Genes: unknown genes and g.647.peg.1700 and g.647.peg.1430 and unknown gene) or (g.647.peg.1503 and g.647.peg.1503)

65. L-glutamine transport via ABC system (GLNabc), EC 3.6.3.21
   ATP [cytosol] + L-glutamine [extracellular space] + H2O [cytosol] -> ADP [cytosol] + L-glutamine [cytosol] + H+ [cytosol] + phosphate [cytosol]
   Genes: (g.647.peg.864 or g.647.peg.20) and unknown gene and g.647.peg.1379

66. L-glutamine reversible transport via proton symport (GLNt2r)
   L-glutamine [extracellular space] + H+ [extracellular space] <-> L-glutamine [cytosol] + H+ [cytosol]

67. L-glutamate transport via proton symport, reversible (GLUt2r)
   L-glutamate(1-) [extracellular space] + H+ [extracellular space] <-> L-glutamate(1-) [cytosol] + H+ [cytosol]
   Genes: g.647.peg.1596

68. Glycyl-L-asparagine transport via ABC system (GLYASNabc)
   ATP [cytosol] + Glycyl-L-asparagine [extracellular space] + H2O [cytosol] -> ADP [cytosol] + Glycyl-L-asparagine [cytosol] + H+ [cytosol] + phosphate [cytosol]
   Genes: g.647.peg.1408 or g.647.peg.1353 or g.647.peg.1252 or (g.647.peg.1458 or g.647.peg.513)

69. Glycyl-L-aspartate transport via ABC system (GLYASPabc)
   ATP [cytosol] + Glycyl-L-aspartate [extracellular space] + H2O [cytosol] -> ADP [cytosol] + Glycyl-L-aspartate [cytosol] + H+ [cytosol] + phosphate [cytosol]
   Genes: g.647.peg.1408 or g.647.peg.1353 or g.647.peg.1252 or (g.647.peg.1458 or g.647.peg.513)

70. Glycine betaine transport via ABC system (GLYBabc)
   ATP [cytosol] + glycine betaine [extracellular space] + H2O [cytosol] -> ADP [cytosol] + glycine betaine [cytosol] + H+ [cytosol] + phosphate [cytosol]
   Genes: g.647.peg.629 or g.647.peg.637

71. Glycine betaine transport via proton symport, reversible (GLYBt2r)
   glycine betaine [extracellular space] + H+ [extracellular space] <-> glycine betaine [cytosol] + H+ [cytosol]
   Genes: g.647.peg.700

72. Gly-Cys ABC transporter (GLYCYSabc)
   ATP [cytosol] + Gly-Cys [extracellular space] + H2O [cytosol] -> ADP [cytosol] + Gly-Cys [cytosol] + H+ [cytosol] + phosphate [cytosol]
   Genes: g.647.peg.1408 or g.647.peg.1353 or g.647.peg.1252 or (g.647.peg.513 or g.647.peg.1458)

73. Glycerol Transport via Channel (GLYCt)
   Glycerol [cytosol] <-> Glycerol [extracellular space]
   Genes: g.647.peg.505 or g.647.peg.762

74. Glycyl-L-glutamine transport via ABC system (GLYGLNabc)
   ATP [cytosol] + Glycyl-L-glutamine [extracellular space] + H2O [cytosol] -> ADP [cytosol] + Glycyl-L-glutamine [cytosol] + H+ [cytosol] + phosphate [cytosol]
   Genes: g.647.peg.1408 or g.647.peg.1353 or g.647.peg.1252 or (g.647.peg.1458 or g.647.peg.513)

75. Glycyl-L-glutamate transport via ABC system (GLYGLUabc)
   ATP [cytosol] + Glycyl-L-glutamate [extracellular space] + H2O [cytosol] -> ADP [cytosol] + Glycyl-L-glutamate [cytosol] + H+ [cytosol] + phosphate [cytosol]
   Genes: g.647.peg.1408 or g.647.peg.1353 or g.647.peg.1252 or (g.647.peg.1458 or g.647.peg.513)

76. Transport of Glycylleucine by the Apical Pept1 Amino Acid Transporters (GLYLEUPEPT1tc)
   Glycylleucine [extracellular space] + H+ [extracellular space] -> Glycylleucine [cytosol] + H+ [cytosol]
   Genes: g.647.peg.1408 or g.647.peg.1353 or g.647.peg.1252 or (g.647.peg.513 or g.647.peg.1458)

77. Glycyl-L-methionine transport via ABC system (GLYMETabc)
   ATP [cytosol] + Glycyl-L-methionine [extracellular space] + H2O [cytosol] -> ADP [cytosol] + Glycyl-L-methionine [cytosol] + H+ [cytosol] + phosphate [cytosol]
   Genes: g.647.peg.1408 or g.647.peg.1353 or g.647.peg.1252 or (g.647.peg.513 or g.647.peg.1458)

78. Glycyl-L-phenylalanine transport via ABC system (GLYPHEabc)
   ATP [cytosol] + Glycylphenylalanine [extracellular space] + H2O [cytosol] -> ADP [cytosol] + Glycylphenylalanine [cytosol] + H+ [cytosol] + phosphate [cytosol]
   Genes: g.647.peg.1408 or g.647.peg.1353 or g.647.peg.1252 or (g.647.peg.513 or g.647.peg.1458)

79. Glycyl-L-proline transport via ABC system (GLYPROabc)
   ATP [cytosol] + Glycylproline [extracellular space] + H2O [cytosol] -> ADP [cytosol] + Glycylproline [cytosol] + H+ [cytosol] + phosphate [cytosol]
   Genes: g.647.peg.1408 or g.647.peg.1353 or g.647.peg.1252 or (g.647.peg.513 or g.647.peg.1458)

80. Glycyl-L-tyrosine transport via ABC system (GLYTYRabc)
   ATP [cytosol] + Glycyl-L-tyrosine [extracellular space] + H2O [cytosol] -> ADP [cytosol] + Glycyl-L-tyrosine [cytosol] + H+ [cytosol] + phosphate [cytosol]
   Genes: g.647.peg.1408 or g.647.peg.1353 or g.647.peg.1252 or (g.647.peg.1458 or g.647.peg.513)

81. Glycine Reversible Transport via Proton Symport (GLYt2r)
   Glycine [extracellular space] + H+ [extracellular space] <-> Glycine [cytosol] + H+ [cytosol]
   Genes: g.647.peg.700 or (g.647.peg.549 or g.647.peg.1170)

82. Transport of Guanine (GUAt)
   Guanine [extracellular space] <-> Guanine [cytosol]

83. guanine transport in via proton symport (GUAt2)
   Guanine [extracellular space] + H+ [extracellular space] -> Guanine [cytosol] + H+ [cytosol]

84. H2O Transport via Diffusion (H2Ot)
   H2O [extracellular space] <-> H2O [cytosol]
   Genes: unknown gene

85. Heme transport via ABC system (HEMEti), EC 3.6.3.41
   ATP [cytosol] + H2O [cytosol] + Protoheme [extracellular space] -> ADP [cytosol] + H+ [cytosol] + Protoheme [cytosol] + phosphate [cytosol]
   Genes: unknown gene

86. Mercury (Hg+2) ABC transporter (HG2abc)
   ATP [cytosol] + H2O [cytosol] + Hg2+ [cytosol] -> ADP [cytosol] + H+ [cytosol] + Hg2+ [extracellular space] + phosphate [cytosol]
   Genes: g.647.peg.744

87. L-histidine reversible transport via proton symport (HISt2r)
   H+ [extracellular space] + L-histidine [extracellular space] <-> H+ [cytosol] + L-histidine [cytosol]

88. Hypoxanthine transport irreversible (HYXNti)
   Hypoxanthine [extracellular space] -> Hypoxanthine [cytosol]
   Genes: g.647.peg.866 or g.647.peg.1425

89. L-isoleucine reversible transport via proton symport (ILEt2r)
   H+ [extracellular space] + L-isoleucine [extracellular space] <-> H+ [cytosol] + L-isoleucine [cytosol]
   Genes: unknown gene

90. potassium transport via uniport reversible (facilitated diffusion) (Kt1r)
   potassium [extracellular space] <-> potassium [cytosol]
   Genes: g.647.peg.386

91. lactose transport via ABC system (import) (LCTSabc)
   ATP [cytosol] + H2O [cytosol] + Lactose [extracellular space] -> ADP [cytosol] + H+ [cytosol] + Lactose [cytosol] + phosphate [cytosol]

92. L-leucine reversible transport via proton symport (LEUt2r)
   H+ [extracellular space] + L-leucine [extracellular space] <-> H+ [cytosol] + L-leucine [cytosol]

93. L-lysine reversible transport via proton symport (LYSt2r)
   H+ [extracellular space] + L-lysinium(1+) [extracellular space] <-> H+ [cytosol] + L-lysinium(1+) [cytosol]
   Genes: g.647.peg.911

94. na1[c]/malate symporter (MALNAt)
   (S)-malate(2-) [extracellular space] + Sodium [extracellular space] <-> (S)-malate(2-) [cytosol] + Sodium [cytosol]
   Genes: g.647.peg.604

95. maltose transport via PEP:Pyr PTS (MALTpts)
   Maltose [extracellular space] + Phosphoenolpyruvate [cytosol] -> Maltose 6-phosphate [cytosol] + pyruvate [cytosol]
   Genes: g.647.peg.1430 and g.647.peg.1700 and g.647.peg.1503 and g.647.peg.1503

96. L malate transport in via proton symport (MALt2)
   H+ [extracellular space] + (S)-malate(2-) [extracellular space] -> H+ [cytosol] + (S)-malate(2-) [cytosol]
   Genes: g.647.peg.604

97. mannotriose transport via ABC transporter (MANTRabc)
   ATP [cytosol] + H2O [cytosol] + mannotriose (beta-1,4) [extracellular space] -> ADP [cytosol] + H+ [cytosol] + mannotriose (beta-1,4) [cytosol] + phosphate [cytosol]

98. D-mannose transport via PEP:Pyr PTS (MANpts)
   D-Mannose [extracellular space] + Phosphoenolpyruvate [cytosol] -> D-Mannose 6-phosphate [cytosol] + pyruvate [cytosol]
   Genes: (g.647.peg.429 or g.647.peg.815 or g.647.peg.555) or ((g.647.peg.208 or g.647.peg.379 or g.647.peg.317 or g.647.peg.493 or g.647.peg.22) and g.647.peg.1430 and (g.647.peg.933 or g.647.peg.81 or g.647.peg.143) and g.647.peg.1700 and (g.647.peg.317 or g.647.peg.208 or g.647.peg.640 or g.647.peg.364 or g.647.peg.493))

99. L-methionyl-L-alanine transport via ABC system (METALAabc)
   ATP [cytosol] + H2O [cytosol] + L-methionyl-L-alanine [extracellular space] -> ADP [cytosol] + H+ [cytosol] + L-methionyl-L-alanine [cytosol] + phosphate [cytosol]
   Genes: g.647.peg.1408 or g.647.peg.1353 or g.647.peg.1252 or (g.647.peg.1458 or g.647.peg.513)

100. D-methionine transport via ABC system (METDabc)
   ATP [cytosol] + H2O [cytosol] + D-Methionine [extracellular space] -> ADP [cytosol] + H+ [cytosol] + D-Methionine [cytosol] + phosphate [cytosol]
   Genes: unknown gene and g.647.peg.345 and g.647.peg.436

101. L-methionine S-oxide transport via ABC system (METSOX1abc)
   ATP [cytosol] + H2O [cytosol] + L-Methionine Sulfoxide [extracellular space] -> ADP [cytosol] + H+ [cytosol] + L-Methionine Sulfoxide [cytosol] + phosphate [cytosol]
   Genes: unknown gene and g.647.peg.345 and g.647.peg.436

102. L-methionine-S-oxide reductase, reversible (METSOXR1r)
   L-Methionine Sulfoxide + Reduced thioredoxin <-> H2O + L-methionine + Oxidized thioredoxin  (cytosol)
   Genes: g.647.peg.1362

103. L-methionine reversible transport via proton symport (METt2r)
   H+ [extracellular space] + L-methionine [extracellular space] <-> H+ [cytosol] + L-methionine [cytosol]

104. L-methionine R-oxide transport via ABC system (METSOX2abc)
   ATP [cytosol] + H2O [cytosol] + L-methionine-R-sulfoxide [extracellular space] -> ADP [cytosol] + H+ [cytosol] + L-methionine-R-sulfoxide [cytosol] + phosphate [cytosol]
   Genes: unknown gene and g.647.peg.345 and g.647.peg.436

105. L-methionine transport via ABC system (METabc)
   ATP [cytosol] + H2O [cytosol] + L-methionine [extracellular space] -> ADP [cytosol] + H+ [cytosol] + L-methionine [cytosol] + phosphate [cytosol]
   Genes: unknown gene and g.647.peg.436 and g.647.peg.345

106. Menaquinone Secretion/ Uptake (Menaquinone 8) (MK8t)
   Menaquinone 8 [cytosol] <-> Menaquinone 8 [extracellular space]

107. mannitol transport via PEP:Pyr PTS (MNLpts)
   D-Mannitol [extracellular space] + Phosphoenolpyruvate [cytosol] -> D-Mannitol 1-phosphate [cytosol] + pyruvate [cytosol]
   Genes: unknown gene and g.647.peg.1430 and unknown gene and g.647.peg.1700 and unknown gene

108. manganese transport in via proton symport (MNt2)
   H+ [extracellular space] + Mn2+ [extracellular space] -> H+ [cytosol] + Mn2+ [cytosol]
   Genes: g.647.peg.417 or g.647.peg.1212 or g.647.peg.1326

109. Nicotinic acid transport by proton symport reversible (NACt2r)
   H+ [cytosol] + Nicotinate [cytosol] <-> H+ [extracellular space] + Nicotinate [extracellular space]

110. sodium transport out via proton antiport (NAt3)
   H+ [extracellular space] + Sodium [cytosol] -> H+ [cytosol] + Sodium [extracellular space]
   Genes: (g.647.peg.685 or g.647.peg.1631) or ((g.647.peg.685 or g.647.peg.1631) and unknown gene)

111. Transport of Ammonium ion (NH4tb)
   Ammonium [extracellular space] <-> Ammonium [cytosol]

112. nickel transport via ABC system (NIabc), EC 3.6.3.24
   ATP [cytosol] + H2O [cytosol] + nickel [extracellular space] -> ADP [cytosol] + H+ [cytosol] + nickel [cytosol] + phosphate [cytosol]
   Genes: g.647.peg.681

113. O2 Transport (Diffusion) (O2t)
   O2 [extracellular space] <-> O2 [cytosol]
   Genes: unknown gene

114. Fatty Acid Transport via Diffusion (OCDCEAtr)
   octadecenoate (n-C18:1) [extracellular space] <-> octadecenoate (n-C18:1) [cytosol]

115. Lead (Pb+2) ABC transporter (PBt)
   ATP [cytosol] + H2O [cytosol] + Lead [cytosol] -> ADP [cytosol] + H+ [cytosol] + Lead [extracellular space] + phosphate [cytosol]
   Genes: g.647.peg.744

116. L-phenylalanine reversible transport via proton symport (PHEt2r)
   H+ [extracellular space] + L-phenylalanine [extracellular space] <-> H+ [cytosol] + L-phenylalanine [cytosol]

117. phosphate transport via ABC system (PIabc), EC 3.6.3.27
   ATP [cytosol] + H2O [cytosol] + phosphate [extracellular space] -> ADP [cytosol] + H+ [cytosol] + 2 phosphate [cytosol]
   Genes: g.647.peg.1165 and (g.647.peg.1270 or g.647.peg.1342) and g.647.peg.1058 and g.647.peg.1431

118. Pantothenate sodium symporter (PNTOt4)
   Sodium [extracellular space] + (R)-Pantothenate [extracellular space] -> Sodium [cytosol] + (R)-Pantothenate [cytosol]
   Genes: unknown gene

119. propionate transporter, irreversible (PPAt2)
   propionate [cytosol] -> propionate [extracellular space]

120. L-proline transport via ABC system (PROabc)
   ATP [cytosol] + H2O [cytosol] + L-proline [extracellular space] -> ADP [cytosol] + H+ [cytosol] + phosphate [cytosol] + L-proline [cytosol]
   Genes: g.647.peg.629 or g.647.peg.637

121. Ubiquinone-8 uptake via ABC transporter (Q8abc)
   ATP [cytosol] + H2O [cytosol] + Ubiquinone-8 [extracellular space] -> ADP [cytosol] + H+ [cytosol] + phosphate [cytosol] + Ubiquinone-8 [cytosol]

122. riboflavin transport in via proton symport reversible (RIBFLVt2r)
   H+ [extracellular space] + Riboflavin [extracellular space] <-> H+ [cytosol] + Riboflavin [cytosol]
   Genes: g.647.peg.633

123. salicin transport via PEP:Pyr PTS (SALCpts)
   Phosphoenolpyruvate [cytosol] + Salicin [extracellular space] -> pyruvate [cytosol] + Salicin 6-phosphate [cytosol]
   Genes: g.647.peg.1327 and g.647.peg.1327 and g.647.peg.1430 and g.647.peg.1700 and g.647.peg.1327

124. D sorbitol transport via PEPPyr PTS (SBTpts)
   Phosphoenolpyruvate [cytosol] + D-glucitol [extracellular space] -> pyruvate [cytosol] + D-Sorbitol 6-phosphate [cytosol]
   Genes: g.647.peg.1430 and g.647.peg.506 and unknown gene and g.647.peg.1700 and unknown gene

125. L-serine reversible transport via proton symport (SERt2r)
   H+ [extracellular space] + L-serine [extracellular space] <-> H+ [cytosol] + L-serine [cytosol]
   Genes: g.647.peg.1170 or g.647.peg.549

126. Siroheme transport via ABC system (SHEMEabc)
   ATP [cytosol] + H2O [cytosol] + Siroheme [extracellular space] -> ADP [cytosol] + H+ [cytosol] + phosphate [cytosol] + Siroheme [cytosol]

127. sulfate transport in via proton symport (SO4t2)
   H+ [extracellular space] + sulfate [extracellular space] <-> H+ [cytosol] + sulfate [cytosol]
   Genes: unknown gene

128. spermidine transport via ABC system (SPMDabc), EC 3.6.3.31
   ATP [cytosol] + H2O [cytosol] + Spermidine [extracellular space] -> ADP [cytosol] + H+ [cytosol] + phosphate [cytosol] + Spermidine [cytosol]
   Genes: unknown gene

129. stachyose transport via ABC system (import) (STYSabc)
   ATP [cytosol] + H2O [cytosol] + Stachyose [extracellular space] -> ADP [cytosol] + H+ [cytosol] + phosphate [cytosol] + Stachyose [cytosol]

130. succinate transport via proton symport (SUCCt2r)
   H+ [extracellular space] + Succinate [extracellular space] <-> H+ [cytosol] + Succinate [cytosol]

131. sucrose transport via PEP:Pyr PTS (SUCpts)
   Phosphoenolpyruvate [cytosol] + Sucrose [extracellular space] -> pyruvate [cytosol] + Sucrose 6-phosphate [cytosol]
   Genes: g.647.peg.1430 and (g.647.peg.1400 or g.647.peg.1532) and g.647.peg.1700 and (g.647.peg.1532 or g.647.peg.1400)

132. Thymidine Transport in via Proton Symport Reversible (THMDt2r)
   H+ [extracellular space] + Thymidine [extracellular space] <-> H+ [cytosol] + Thymidine [cytosol]

133. Thiamine Transport in via Proton Antiport (THMt3)
   H+ [cytosol] + Thiamin [extracellular space] <-> H+ [extracellular space] + Thiamin [cytosol]
   Genes: g.647.peg.754

134. L-threonine reversible transport via proton symport (THRt2r)
   H+ [extracellular space] + L-threonine [extracellular space] <-> H+ [cytosol] + L-threonine [cytosol]

135. trehalose transport via PEP:Pyr PTS (TREpts), EC 2.7.1.69
   Phosphoenolpyruvate [cytosol] + Trehalose [extracellular space] -> pyruvate [cytosol] + alpha,alpha-Trehalose 6-phosphate [cytosol]
   Genes: g.647.peg.451 and g.647.peg.1700 and g.647.peg.1430 and g.647.peg.451

136. L-tryptophan reversible transport via proton symport (TRPt2r)
   H+ [extracellular space] + L-tryptophan [extracellular space] <-> H+ [cytosol] + L-tryptophan [cytosol]
   Genes: unknown gene

137. L-tyrosine reversible transport via proton symport (TYRt2r)
   H+ [extracellular space] + L-tyrosine [extracellular space] <-> H+ [cytosol] + L-tyrosine [cytosol]

138. uracil transport in via proton symport (URAt2)
   H+ [extracellular space] + uracil [extracellular space] -> H+ [cytosol] + uracil [cytosol]
   Genes: g.647.peg.754 or g.647.peg.302

139. Uridine Transport in via Proton Symport Reversible (URIt2r)
   H+ [extracellular space] + Uridine [extracellular space] <-> H+ [cytosol] + Uridine [cytosol]

140. L-valine reversible transport via proton symport (VALt2r)
   H+ [extracellular space] + L-valine [extracellular space] <-> H+ [cytosol] + L-valine [cytosol]
   Genes: unknown gene

141. xanthine transport in via proton symport (XANt2)
   H+ [extracellular space] + Xanthine [extracellular space] -> H+ [cytosol] + Xanthine [cytosol]
   Genes: g.647.peg.757 or g.647.peg.244

142. D-Xylose Reversible Transport (XYLt)
   aldehydo-D-xylose [extracellular space] <-> aldehydo-D-xylose [cytosol]
   Genes: (g.647.peg.233 or g.647.peg.1245) or (g.647.peg.955 or g.647.peg.809)

143. zinc transport via ABC system (ZNabc), EC 3.6.3.5
   ATP [cytosol] + H2O [cytosol] + Zinc [extracellular space] -> ADP [cytosol] + H+ [cytosol] + phosphate [cytosol] + Zinc [cytosol]
   Genes: g.647.peg.346 and g.647.peg.323 and (g.647.peg.1382 or g.647.peg.847)

144. Major Facilitator (Mfs) Tcdb:2.A.18.6.3 (r1144)
   L-glutamate(1-) [extracellular space] + Sodium [extracellular space] -> L-glutamate(1-) [cytosol] + Sodium [cytosol]
   Genes: g.647.peg.1596

145. Major Facilitator(MFS) TCDB:2.A.1.14.6 (r2137)
   Chloride [extracellular space] <-> Chloride [cytosol]
   Genes: unknown gene

146. Copper transport via ABC system (Cuabc), EC 3.6.3.4
   ATP [cytosol] + Cu2+ [extracellular space] + H2O [cytosol] -> ADP [cytosol] + Cu2+ [cytosol] + H+ [cytosol] + phosphate [cytosol]
   Genes: g.647.peg.744

147. Copper export via ATPase (Cut1), EC 3.6.3, 3.6.3.4
   ATP [cytosol] + Cu2+ [cytosol] + H2O [cytosol] -> ADP [cytosol] + Cu2+ [extracellular space] + H+ [cytosol] + phosphate [cytosol]
   Genes: g.647.peg.744

148. magnesium transport via ABC system (MG2abc), EC 3.6.3.2
   ATP [cytosol] + H2O [cytosol] + magnesium [extracellular space] -> ADP [cytosol] + H+ [cytosol] + magnesium [cytosol] + phosphate [cytosol]
   Genes: unknown gene

149. magnesium transport in/out via permease (no H+) (MGt5)
   magnesium [cytosol] <-> magnesium [extracellular space]
   Genes: g.647.peg.1514 or g.647.peg.910

150. D-ribose transport out via ABC system (RIBABCte)
   ATP [cytosol] + H2O [cytosol] + D-ribose [cytosol] -> ADP [cytosol] + H+ [cytosol] + phosphate [cytosol] + D-ribose [extracellular space]
   Genes: g.647.peg.426 and unknown genes

151. D-ribose transport via ABC system (RIBabc), EC 3.6.3.17
   ATP [cytosol] + H2O [cytosol] + D-ribose [extracellular space] -> ADP [cytosol] + H+ [cytosol] + phosphate [cytosol] + D-ribose [cytosol]
   Genes: unknown genes and g.647.peg.426 and unknown gene) or g.647.peg.568

Genes: g.647.peg.475, g.647.peg.1700, g.647.peg.1430, g.647.peg.604, g.647.peg.1408, g.647.peg.1353, g.647.peg.1252, g.647.peg.1458, g.647.peg.513, g.647.peg.754, g.647.peg.1327, g.647.peg.1245, g.647.peg.233, g.647.peg.347, g.647.peg.494, g.647.peg.744, g.647.peg.33, g.647.peg.726, g.647.peg.546, g.647.peg.93, g.647.peg.1328, g.647.peg.242, g.647.peg.1435, g.647.peg.147, g.647.peg.1397, g.647.peg.518, g.647.peg.395, g.647.peg.900, g.647.peg.534, g.647.peg.700, g.647.peg.910, g.647.peg.1514, g.647.peg.1170, g.647.peg.549, g.647.peg.426, g.647.peg.464, g.647.peg.1142, g.647.peg.892, g.647.peg.1290, g.647.peg.1559, g.647.peg.801, g.647.peg.1503, g.647.peg.864, g.647.peg.20, g.647.peg.1379, g.647.peg.1596, g.647.peg.629, g.647.peg.637, g.647.peg.505, g.647.peg.762, g.647.peg.866, g.647.peg.1425, g.647.peg.386, g.647.peg.911, g.647.peg.429, g.647.peg.815, g.647.peg.555, g.647.peg.208, g.647.peg.379, g.647.peg.317, g.647.peg.493, g.647.peg.22, g.647.peg.933, g.647.peg.81, g.647.peg.143, g.647.peg.640, g.647.peg.364, g.647.peg.345, g.647.peg.436, g.647.peg.1362, g.647.peg.417, g.647.peg.1212, g.647.peg.1326, g.647.peg.685, g.647.peg.1631, g.647.peg.681, g.647.peg.1165, g.647.peg.1270, g.647.peg.1342, g.647.peg.1058, g.647.peg.1431, g.647.peg.633, g.647.peg.568, g.647.peg.506, g.647.peg.1400, g.647.peg.1532, g.647.peg.451, g.647.peg.302, g.647.peg.757, g.647.peg.244, g.647.peg.955, g.647.peg.809, g.647.peg.346, g.647.peg.323, g.647.peg.1382, g.647.peg.847, g.647.peg.7, g.647.peg.799, g.647.peg.350